A KEGG organism pathway
Organism: Mesomycoplasma hyorhinis DBS 1050 (Prokaryotes > Bacteria > Mycoplasmatota > Mesomycoplasma)
The steps and any description are KEGG's general ones. This genome's genes are matched to them by orthology.

Reactions
D-Tagatose 6-phosphate <=> D-Tagatose 1,6-bisphosphate. D-Tagatose 6-phosphate + ATP <=> D-Tagatose 1,6-bisphosphate + ADP (R03236, EC 2.7.1.11). Catalysed by 6-phosphofructokinase 1: pfkA (Q453_0625).
D-Tagatose 6-phosphate <=> D-Tagatose 1,6-bisphosphate. CTP + D-Tagatose 6-phosphate <=> CDP + D-Tagatose 1,6-bisphosphate (R03237, EC 2.7.1.11). Catalysed by 6-phosphofructokinase 1: pfkA.
D-Tagatose 6-phosphate <=> D-Tagatose 1,6-bisphosphate. UTP + D-Tagatose 6-phosphate <=> UDP + D-Tagatose 1,6-bisphosphate (R03238, EC 2.7.1.11). Catalysed by 6-phosphofructokinase 1: pfkA.
D-Tagatose 6-phosphate <=> D-Tagatose 1,6-bisphosphate. ITP + D-Tagatose 6-phosphate <=> IDP + D-Tagatose 1,6-bisphosphate (R03239, EC 2.7.1.11). Catalysed by 6-phosphofructokinase 1: pfkA.
alpha-D-Glucose <=> alpha-D-Glucose 6-phosphate. ATP + alpha-D-Glucose <=> ADP + alpha-D-Glucose 6-phosphate (R01786, EC 2.7.1.2). Catalysed by glucokinase: Q453_0186.
Sucrose => D-Glucose + D-Fructose. Sucrose + H2O <=> D-Fructose + D-Glucose (R00801, EC 3.2.1.10). Catalysed by oligo-1,6-glucosidase: malL (Q453_0212).

The pathway described above: Galactose metabolism - Mesomycoplasma hyorhinis DBS 1050
KEGG pathway mhv00052
Class: Metabolism > Carbohydrate metabolism
